iMF721 4 April 2014 (combogenomics/PhTAC125_metabolic_reconstruction): Lysine degradation
Organism: an organism or community that the file does not name
3 reactions and 7 genes.
The model file names no subsystems; reactions are grouped by the subsystem or pathway that their identifiers have in BiGG, VMH, KEGG or MetaCyc, so a group may be only a fragment of its pathway.

- NAD + Butyryl-CoA ⇌ NADH + H+ + Crotonyl-CoA in the cytosol. Butanoyl-CoA:(acceptor) 2,3-oxidoreductase (EC 1.3.1.44), encoded by (PSHAb0374) or (PSHAa0907 and PSHAa1952 and PSHAa2131) or (PSHAa1920) or (PSHAa0885).
- 2-Oxo-6-aminocaproate → H2O + H+ + delta1-Piperideine-2-carboxylate in the cytosol. 6-Amino-2-oxohexanoate cyclation, spontaneous (no gene).
- L-Lysine ⇌ L-beta-Lysine in the cytosol. L-Lysine 2,3-aminomutase (EC 5.4.3.2), encoded by PSHAa0473.